A KEGG organism pathway
Organism: Salmonella enterica subsp. enterica serovar Newport SL254 (Prokaryotes > Bacteria > Enterobacteria > Salmonella)
Projected from a reference pathway through KEGG orthologs, so not all of it need apply to this organism.

[Reactions]
* Digalactosylceramide => Galactosylceramide. Digalactosylceramide + H2O <=> Galactosylceramide + D-Galactose (R04019, EC 3.2.1.22). Catalysed by alpha-galactosidase: SNSL254_A4644.
* Sulfatide => Galactosylceramide. Sulfatide + H2O <=> Galactosylceramide + Sulfate (R04856, EC 3.1.6.1). Catalysed by arylsulfatase: SNSL254_A0039, SNSL254_A3371.
* alpha-D-Galactosyl-(1->4)-beta-D-galactosyl-(1->4)-beta-D-glucosyl-(1<->1)-ceramide => Lactosylceramide. alpha-D-Galactosyl-(1->4)-beta-D-galactosyl-(1->4)-beta-D-glucosyl-(1<->1)-ceramide + H2O <=> D-Galactose + Lactosylceramide (R03618, EC 3.2.1.22). Catalysed by alpha-galactosidase: SNSL254_A4644.

This pathway is Sphingolipid metabolism - Salmonella enterica subsp. enterica serovar Newport SL254.
KEGG pathway see00600
Class: Metabolism > Lipid metabolism
